# Thiamine metabolism - Staphylococcus epidermidis SEI
KEGG pathway seps00730
Organism: Staphylococcus epidermidis SEI (Prokaryotes > Bacteria > Bacilli > Staphylococcus)
The steps and any description are KEGG's general ones. This genome's genes are matched to them by orthology.
Class: Metabolism > Metabolism of cofactors and vitamins

Thiamine salvage pathway, HMP/HET => TMP (module M00899, complete in this genome):
Step 1: 5-(2-Hydroxyethyl)-4-methylthiazole => 4-Methyl-5-(2-phosphooxyethyl)thiazole. ATP + 5-(2-Hydroxyethyl)-4-methylthiazole <=> ADP + 4-Methyl-5-(2-phosphooxyethyl)thiazole (R04448, EC 2.7.1.50). Catalysed by hydroxyethylthiazole kinase: thiM (DP17_635).
Step 2: New starting compound: 4-Amino-5-hydroxymethyl-2-methylpyrimidine => 4-Amino-2-methyl-5-(phosphooxymethyl)pyrimidine. ATP + 4-Amino-5-hydroxymethyl-2-methylpyrimidine <=> ADP + 4-Amino-2-methyl-5-(phosphooxymethyl)pyrimidine (R03471, EC 2.7.1.49). Catalysed by hydroxymethylpyrimidine/phosphomethylpyrimidine kinase: thiD (DP17_636).
Step 3: 4-Amino-2-methyl-5-(phosphooxymethyl)pyrimidine => 4-Amino-5-hydroxymethyl-2-methylpyrimidine diphosphate. ATP + 4-Amino-2-methyl-5-(phosphooxymethyl)pyrimidine <=> ADP + 4-Amino-5-hydroxymethyl-2-methylpyrimidine diphosphate (R04509, EC 2.7.4.7). Catalysed by hydroxymethylpyrimidine/phosphomethylpyrimidine kinase: thiD.
Step 4: 4-Amino-5-hydroxymethyl-2-methylpyrimidine diphosphate + 4-Methyl-5-(2-phosphooxyethyl)thiazole => Thiamin monophosphate. 4-Amino-5-hydroxymethyl-2-methylpyrimidine diphosphate + 4-Methyl-5-(2-phosphooxyethyl)thiazole <=> Diphosphate + Thiamin monophosphate (R03223, EC 2.5.1.3). Catalysed by thiamine-phosphate pyrophosphorylase: thiE (DP17_634).

Thiamine biosynthesis, prokaryotes, AIR (+ DXP/glycine) => TMP/TPP (module M00895, partly present):
Step 1: Sulfur-carrier protein => Adenylyl-[sulfur-carrier protein]. Sulfur-carrier protein + ATP <=> Adenylyl-[sulfur-carrier protein] + Diphosphate (R07459, EC 2.7.7.73). Catalysed by sulfur carrier protein ThiS adenylyltransferase: thiF (DP17_1003).
Step 2: Adenylyl-[sulfur-carrier protein] => Thiocarboxy-[sulfur-carrier protein]. [Enzyme]-S-sulfanylcysteine + Adenylyl-[sulfur-carrier protein] + Reduced acceptor <=> AMP + Thiocarboxy-[sulfur-carrier protein] + [Enzyme]-cysteine + Acceptor (R07461, EC 2.8.1.4). Catalysed by tRNA uracil 4-sulfurtransferase: thiI (DP17_345).
Step 3: New starting compound: Glycine => Iminoglycine. Glycine + Oxygen <=> Iminoglycine + Hydrogen peroxide (R07463, EC 1.4.3.19). Catalysed by glycine oxidase: thiO (DP17_1000).
Step 4: 1-Deoxy-D-xylulose 5-phosphate + Iminoglycine + Thiocarboxy-[sulfur-carrier protein] => 2-[(2R,5Z)-2-Carboxy-4-methylthiazol-5(2H)-ylidene]ethyl phosphate. 1-Deoxy-D-xylulose 5-phosphate + Iminoglycine + Thiocarboxy-[sulfur-carrier protein] <=> 2-[(2R,5Z)-2-Carboxy-4-methylthiazol-5(2H)-ylidene]ethyl phosphate + Sulfur-carrier protein + 2 H2O (R10247, EC 2.8.1.10). Catalysed by thiazole synthase: thiG (DP17_1002).
Step 5: 2-[(2R,5Z)-2-Carboxy-4-methylthiazol-5(2H)-ylidene]ethyl phosphate <=> 2-(2-Carboxy-4-methylthiazol-5-yl)ethyl phosphate (R09977, EC 5.3.99.10). Catalysed by thiazole tautomerase (transcriptional regulator TenI): DP17_999.
Step 6: New starting compound: Aminoimidazole ribotide => 4-Amino-2-methyl-5-(phosphooxymethyl)pyrimidine. Reaction R03472. No gene is listed for this step.
Step 7: 4-Amino-2-methyl-5-(phosphooxymethyl)pyrimidine => 4-Amino-5-hydroxymethyl-2-methylpyrimidine diphosphate. Reaction R04509 (thiD), as in step 3 of module M00899.
Step 8: 4-Amino-5-hydroxymethyl-2-methylpyrimidine diphosphate + 2-(2-Carboxy-4-methylthiazol-5-yl)ethyl phosphate => Thiamin monophosphate. 4-Amino-5-hydroxymethyl-2-methylpyrimidine diphosphate + 2-(2-Carboxy-4-methylthiazol-5-yl)ethyl phosphate <=> Thiamin monophosphate + Diphosphate + CO2 (R10712, EC 2.5.1.3). Catalysed by thiamine-phosphate pyrophosphorylase: thiE.
Step 9: Thiamin monophosphate => Thiamin diphosphate. Reaction R00617. No gene is listed for this step.

Further reactions:
- Thiamin monophosphate => Thiamine. Thiamin monophosphate + H2O <=> Thiamine + Orthophosphate (R02135, EC 3.1.3.1, 3.1.3.100). Catalysed by alkaline phosphatase: DP17_1132; ribosome biogenesis GTPase / thiamine phosphate phosphatase: rsgA (DP17_2227).
- Thiamine => Thiamin diphosphate. ATP + Thiamine <=> AMP + Thiamin diphosphate (R00619, EC 2.7.6.2). Catalysed by thiamine pyrophosphokinase: DP17_2229.
- Thiamin diphosphate => Thiamin monophosphate. Thiamin diphosphate + H2O <=> Thiamin monophosphate + Orthophosphate (R00615, EC 3.6.1.-). Catalysed by ribosome biogenesis GTPase / thiamine phosphate phosphatase: rsgA.
- Thiamin diphosphate => Thiamin triphosphate. Thiamin diphosphate + ADP <=> Thiamin triphosphate + AMP (R11319, EC 2.7.4.3). Catalysed by adenylate kinase: adk (DP17_754).
- Thiamine => 4-Amino-5-hydroxymethyl-2-methylpyrimidine + 5-(2-Hydroxyethyl)-4-methylthiazole. Thiamine + H2O <=> 4-Amino-5-hydroxymethyl-2-methylpyrimidine + 5-(2-Hydroxyethyl)-4-methylthiazole + H+ (R02133, EC 3.5.99.2). Catalysed by thiaminase (transcriptional activator TenA): tenA (DP17_637).
- N-Formyl-4-amino-5-aminomethyl-2-methylpyrimidine => 4-Amino-5-aminomethyl-2-methylpyrimidine. N-Formyl-4-amino-5-aminomethyl-2-methylpyrimidine + H2O <=> 4-Amino-5-aminomethyl-2-methylpyrimidine + Formate (R11313, EC 3.5.1.-). Catalysed by formylaminopyrimidine deformylase: DP17_978.
- 4-Amino-5-aminomethyl-2-methylpyrimidine => 4-Amino-5-hydroxymethyl-2-methylpyrimidine. 4-Amino-5-aminomethyl-2-methylpyrimidine + H2O <=> 4-Amino-5-hydroxymethyl-2-methylpyrimidine + Ammonia (R09993, EC 3.5.99.2). Catalysed by thiaminase (transcriptional activator TenA): tenA.
- [Enzyme]-cysteine + L-Cysteine => [Enzyme]-S-sulfanylcysteine. [Enzyme]-cysteine + L-Cysteine <=> [Enzyme]-S-sulfanylcysteine + L-Alanine (R07460, EC 2.8.1.7). Catalysed by cysteine desulfurase: DP17_263, DP17_346.

Modules complete in this genome:
- Thiamine salvage pathway, HMP/HET => TMP (M00899)
